Lysine biosynthesis in Sulfurospirillum deleyianum (strain ATCC 51133 / DSM 6946 / 5175)
Subsystem of Path2Models BMID000000140377, a genome-scale metabolic model of Sulfurospirillum deleyianum (strain ATCC 51133 / DSM 6946 / 5175). It holds 16 reactions and 22 genes.
The model assigns no subsystems; reactions are grouped by the KEGG pathway of their KEGG reaction, so a group may be only a fragment of its pathway. Arrows are two-way because the pipeline did not curate directions.

1. ATP:L-aspartate 4-phosphotransferase, EC 2.7.2.4
   ATP + L-aspartate(1-) <-> 4-phosphonato-L-aspartic acid(2-) + ADP  (intracellular)
   Genes: Sdel_1377 or MetaCyc_GHVA_1408_MONOMER

2. L-Aspartate-4-semialdehyde:NADP+ oxidoreductase (phosphorylating), EC 1.2.1.11
   H(+) + 4-phosphonato-L-aspartic acid(2-) + NADPH <-> L-aspartate 4-semialdehyde + NADP(+) + phosphate  (intracellular)
   Genes: Sdel_0319 or MetaCyc_GHVA_327_MONOMER

3. L-Homoserine:NAD+ oxidoreductase, EC 1.1.1.3
   H(+) + NADH(2-) + L-aspartate 4-semialdehyde <-> L-homoserine zwitterion + NAD(+)  (intracellular)
   Genes: Sdel_0169

4. L-homoserine:NADP+ oxidoreductase, EC 1.1.1.3
   H(+) + L-aspartate 4-semialdehyde + NADPH <-> L-homoserine zwitterion + NADP(+)  (intracellular)
   Genes: Sdel_0169 or MetaCyc_GHVA_176_MONOMER

5. 2,3,4,5-Tetrahydrodipicolinate:NADP+ oxidoreductase, EC 1.3.1.26
   H(+) + NADPH + (S)-2,3-dihydrodipicolinate <-> (S)-2,3,4,5-tetrahydrodipicolinate(2-) + NADP(+)  (intracellular)
   Genes: Sdel_0173

6. 2,3,4,5-Tetrahydrodipicolinate:NAD+ oxidoreductase, EC 1.3.1.26
   H(+) + NADH(2-) + (S)-2,3-dihydrodipicolinate <-> (S)-2,3,4,5-tetrahydrodipicolinate(2-) + NAD(+)  (intracellular)
   Genes: Sdel_0173

7. N6-(L-1,3-Dicarboxypropyl)-L-lysine:NAD+ oxidoreductase (L-lysine-forming), EC 1.5.1.7
   H2O + L-saccharopine + NAD(+) <-> H(+) + NADH(2-) + 2-oxoglutarate + L-lysinium(1+)  (intracellular)
   Genes: Sdel_2142

8. N-Succinyl-L-2,6-diaminoheptanedioate:2-oxoglutarate amino-transferase, EC 2.6.1.17
   L-2-succinylamino-6-oxoheptanedioate(3-) + L-glutamate <-> N-(3-carboxylatopropionyl)-LL-2,6-diaminopimelate(2-) + 2-oxoglutarate  (intracellular)
   Genes: MetaCyc_GHVA_900_MONOMER

9. N-Succinyl-LL-2,6-diaminoheptanedioate amidohydrolase, EC 3.5.1.18
   succinate(2-) + (2S,6S)-2,6-diaminopimelic acid dizwitterion <-> N-(3-carboxylatopropionyl)-LL-2,6-diaminopimelate(2-) + H2O  (intracellular)
   Genes: Sdel_0495 or MetaCyc_GHVA_516_MONOMER

10. meso-2,6-diaminoheptanedioate carboxy-lyase (L-lysine-forming), EC 4.1.1.20
   H(+) + meso-2,6-diaminopimelic acid dizwitterion <-> CO(2) + L-lysinium(1+)  (intracellular)
   Genes: Sdel_0214 or MetaCyc_GHVA_221_MONOMER

11. Succinyl-CoA:2,3,4,5-tetrahydropyridine-2,6-dicarboxylate N-succinyltransferase, EC 2.3.1.117
   H2O + (S)-2,3,4,5-tetrahydrodipicolinate(2-) + succinyl-CoA(5-) <-> CoA + L-2-succinylamino-6-oxoheptanedioate(3-)  (intracellular)
   Genes: Sdel_1705

12. R04336, EC 3.5.99.-
   H(+) + H2O + (S)-2,3,4,5-tetrahydrodipicolinate(2-) <-> (S)-2-amino-6-oxopimelate  (intracellular)

13. L-aspartate-4-semialdehyde hydro-lyase [adding pyruvate and cyclizing; (2S,4S)-4-hydroxy-2,3,4,5-tetrahydrodipicolinate-forming], EC 4.3.3.-, 4.3.3.7
   pyruvate + L-aspartate 4-semialdehyde <-> H(+) + H2O + (4S)-4-hydroxy-2,3,4,5-tetrahydro-(2S)-dipicolinate  (intracellular)
   Genes: Sdel_1058 or MetaCyc_GHVA_1087_MONOMER

14. UDP-N-acetylmuramoyl-L-alanyl-D-glutamyl-meso-2,6-diaminoheptanedioate:D-alanyl-D-alanine ligase(ADP-forming), EC 6.3.2.10, 6.3.2.15
   H(+) + UDP-N-acetylmuramoyl-L-alanyl-D-glutamyl-6-carboxy-L-lysyl-D-alanyl-D-alanine + ADP + phosphate <-> UDP-N-acetylmuramoyl-L-alanyl-D-gamma-glutamyl-meso-2,6-diaminoheptanedioate(4-) + ATP + D-alanyl-D-alanine  (intracellular)
   Genes: Sdel_1046 or MetaCyc_GHVA_1075_MONOMER

15. UDP-N-acetylmuramoyl-L-alanyl-D-glutamate:(L)-meso-2,6-diaminoheptanedioate gamma-ligase (ADP-forming), EC 6.3.2.13
   H(+) + UDP-N-acetylmuramoyl-L-alanyl-D-gamma-glutamyl-meso-2,6-diaminoheptanedioate(4-) + ADP + phosphate <-> ATP + meso-2,6-diaminopimelic acid dizwitterion + UDP-N-acetylmuramoyl-L-alanyl-D-glutamate(4-)  (intracellular)
   Genes: Sdel_1938 or MetaCyc_GHVA_1982_MONOMER

16. LL-2,6-Diaminoheptanedioate 2-epimerase, EC 5.1.1.7
   (2S,6S)-2,6-diaminopimelic acid dizwitterion <-> meso-2,6-diaminopimelic acid dizwitterion  (intracellular)
   Genes: Sdel_0072 or MetaCyc_GHVA_78_MONOMER